# Cardiolipin Biosynthesis CL(i-13:0/a-21:0/a-15:0/i-16:0)[rac] (SMP0370368)

Organism: Homo sapiens
Category: Metabolite Pathway / Metabolic

## Summary
Cardiolipin (CL) is an important component of the inner mitochondrial membrane where it constitutes about 20% of the total lipid composition. It is essential for the optimal function of numerous enzymes that are involved in mitochondrial energy metabolism (Wikipedia). Cardiolipin biosynthesis occurs mainly in the mitochondria, but there also exists an alternative synthesis route for CDP-diacylglycerol that takes place in the endoplasmic reticulum. This second route may supplement this pathway. All membrane-localized enzymes are coloured dark green in the image. First, dihydroxyacetone phosphate (or glycerone phosphate) from glycolysis is used by the cytosolic enzyme glycerol-3-phosphate dehydrogenase [NAD(+)] to synthesize sn-glycerol 3-phosphate. Second, the mitochondrial outer membrane enzyme glycerol-3-phosphate acyltransferase esterifies an acyl-group to the sn-1 position of sn-glycerol 3-phosphate to form 1-acyl-sn-glycerol 3-phosphate (lysophosphatidic acid or LPA). Third, the enzyme 1-acyl-sn-glycerol-3-phosphate acyltransferase converts LPA into phosphatidic acid (PA or 1,2-diacyl-sn-glycerol 3-phosphate) by esterifying an acyl-group to the sn-2 position of the glycerol backbone. PA is then transferred to the inner mitochondrial membrane to continue cardiolipin synthesis. Fourth, magnesium-dependent phosphatidate cytidylyltransferase catalyzes the conversion of PA into CDP-diacylglycerol. Fifth, CDP-diacylglycerol--glycerol-3-phosphate 3-phosphatidyltransferase synthesizes phosphatidylglycerophosphate (PGP). Sixth, phosphatidylglycerophosphatase and protein-tyrosine phosphatase dephosphorylates PGP to form phosphatidylglycerol (PG). Last, cardiolipin synthase catalyzes the synthesis of cardiolipin by transferring a phosphatidyl group from a second CDP-diacylglycerol to PG. It requires a divalent metal cation cofactor.

## Reactions among these elements
1. Dihydroxyacetone phosphate + NADH => Glycerol 3-phosphate + NAD; catalysed by Glycerol-3-phosphate dehydrogenase [NAD(+)], cytoplasmic (GPD1)
2. Isotridecanoyl-CoA + Glycerol 3-phosphate => Coenzyme A + LysoPA(i-13:0/0:0); catalysed by Glycerol-3-phosphate acyltransferase (GPAM)
3. LysoPA(i-13:0/0:0) + Anteisoheneicosanoyl-CoA => PA(i-13:0/a-21:0) + Coenzyme A; catalysed by 1-Acyl-sn-glycerol-3-phosphate acyltransferase epsilon (AGPAT5)
4. Cytidine triphosphate + PA(i-13:0/a-21:0) => Pyrophosphate + CDP-DG(i-13:0/a-21:0); catalysed by Phosphatidate cytidylyltransferase 2 (CDS2)
5. CDP-DG(i-13:0/a-21:0) + Glycerol 3-phosphate => PGP(i-13:0/a-21:0) + Cytidine monophosphate; catalysed by CDP-diacylglycerol--glycerol-3-phosphate 3-phosphatidyltransferase, mitochondrial (PGS1)

## Proteins
Glycerol-3-phosphate dehydrogenase [NAD(+)], cytoplasmic (GPD1, P21695); 1-Acyl-sn-glycerol-3-phosphate acyltransferase epsilon (AGPAT5, Q9NUQ2); Phosphatidate cytidylyltransferase 2 (CDS2, O95674); CDP-diacylglycerol--glycerol-3-phosphate 3-phosphatidyltransferase, mitochondrial (PGS1, Q32NB8); Phosphatidylglycerophosphatase and protein-tyrosine phosphatase 1 (PTPMT1, Q8WUK0); Cardiolipin synthase (CRLS1, Q9UJA2); Glycerol-3-phosphate acyltransferase

## Genes in the diagram
GPAM

## Metabolites
Anteisoheneicosanoyl-CoA; CDP-DG(a-15:0/i-16:0); CDP-DG(i-13:0/a-21:0); Coenzyme A; Cytidine monophosphate; Cytidine triphosphate; Dihydroxyacetone phosphate; Glycerol 3-phosphate; Hydrogen Ion; Isotridecanoyl-CoA; LysoPA(i-13:0/0:0); NAD; NADH; PA(i-13:0/a-21:0); PG(16:0/16:0); PGP(i-13:0/a-21:0); Phosphate; Pyrophosphate; Water

## References
PMID 16678169, PMID 21173190, PMID 22409430, PMID 18238778, PMID 16460752, PMID 24549054, PMID 7772607, PMID 14702039, PMID 17974005